Methionine and cysteine metabolism in Mus musculus
Subsystem of mouse brain-specific GEM (BaloniLab/iMiceBrain), a genome-scale metabolic model of Mus musculus. It holds 32 reactions and 26 genes.

1. 2-Aminoacrylate sulfotransferase (2AMACSULT)
   NADPH + 3'-Phosphoadenylyl Sulfate + 2-Aminoacrylic Acid => NADP+ + Adenosine 3,5-Bismonophosphate + L-Cysteic Acid  (cytoplasm)
   Genes: Sult1a1
   MetaNetX MNXR94779

2. N-Acyl-Aliphatic-L-Amino Acid Amidohydrolase (RE2640C), EC 3.5.1.14
   H2O + N-Acetylmethionine <=> Acetate + L-Methionine  (cytoplasm)
   Genes: Acy1
   MetaNetX MNXR103709

3. Methionine adenosyltransferase (METAT), EC 2.5.1.6
   H2O + ATP + L-Methionine => Diphosphate + Orthophosphate + S-Adenosyl-L-Methionine  (cytoplasm)
   Genes: Mat1a or (Mat2b and Mat2a)
   Rhea 21080; 21081; 21082; 21083; KEGG R00177; MetaNetX MNXR101407

4. Histamine N-Methyltransferase (HMR_3915)
   S-Adenosyl-L-Methionine + 5,6,7,8-Tetrahydrofolate => S-Adenosyl-L-Homocysteine + 5-Methyltetrahydrofolate  (cytoplasm)
   Genes: Hnmt

5. Methionine synthase (METS), EC 2.1.1.13
   L-Homocysteine + 5-Methyltetrahydrofolate => H+ + 5,6,7,8-Tetrahydrofolate + L-Methionine  (cytoplasm)
   Genes: Mtr
   Rhea 11172; 11173; 11174; 11175; KEGG R00946; MetaNetX MNXR101481

6. 2-keto-4-methylthiobutyrate transamination (UNK3), EC 2.6.1.5, 2.6.1.57
   L-Glutamate + 2-Keto-4-Methylthiobutyrate <=> 2-Oxoglutarate + L-Methionine  (cytoplasm)
   Rhea 25796; 25797; 25798; 25799; KEGG R07396; MetaNetX MNXR95923

7. Cysteine transaminase (CYSTA), EC 2.6.1.1, 2.6.1.3
   2-Oxoglutarate + L-Cysteine <=> L-Glutamate + 3-Mercaptopyruvate  (cytoplasm)
   Genes: Got1
   Rhea 17441; 17442; 17443; 17444; KEGG R00895; R00896; MetaNetX MNXR96990

8. 3-Mercaptopyruvate:cyanide sulfurtransferase Cysteine metabolism EC:2.8.1.2 (r0595)
   H+ + 3-Mercaptopyruvate + Sulfite => Thiosulfate + Pyruvate  (cytoplasm)
   Genes: Mpst or Tst
   MetaNetX MNXR105354

9. L-Cysteine L-homocysteine-lyase (deaminating) Cysteine metabolism EC:4.4.1.1 (r0193)
   H2O + L-Cysteine <=> H+ + Hydrosulfide + Pyruvate + Ammonium  (cytoplasm)
   Genes: Cth
   MetaNetX MNXR105313

10. L-Serine hydro-lyase (adding homocysteine) Glycine, serine and threonine metabolism EC:4.2.1.22 (r0210)
   H+ + Hydrosulfide + L-Serine => H2O + L-Cysteine  (cytoplasm)
   Genes: Cbs
   MetaNetX MNXR105314

11. NADPH:CoA-glutathione oxidoreductase EC:1.8.1.9 (r0027), EC 1.8.1.10
   NADP+ + 2 L-Cysteine <=> H+ + NADPH + L-Cystine  (cytoplasm)
   Genes: Txnrd2 or Txnrd1
   MetaNetX MNXR105303

12. Glutathione:cystine oxidoreductase (CYSGLTH), EC 1.8.4.4
   2 Reduced Glutathione + L-Cystine <=> 2 L-Cysteine + Glutathione Disulfide (Oxidized Glutathione)  (cytoplasm)
   KEGG R01113; MetaNetX MNXR96999

13. L-Cysteine:NAD+ Oxidoreductase; (HMR_3996)
   NAD+ + 2 L-Cysteine => H+ + NADH + L-Cystine  (cytoplasm)

14. 3-Mercaptopyruvate:Cyanide Sulfurtransferase (HMR_6515)
   3-Mercaptopyruvate + Sulfite => Pyruvate + Thiosulfate  (cytoplasm)
   Genes: Mpst or Tst

15. 3-mercaptopyruvate sulfurtransferase (MCPST), EC 2.8.1.2
   3-Mercaptopyruvate + Hydrogen Cyanide => H+ + Pyruvate + Thiocyanate  (cytoplasm)
   Genes: Mpst
   Rhea 21740; 21741; 21742; 21743; KEGG R03106; MetaNetX MNXR138585

16. 3-sulfino-alanine transaminase (irreversible) (3SALATAi), EC 2.6.1.1
   H+ + 2-Oxoglutarate + 3-Sulfino-L-Alanine => L-Glutamate + 3-Sulfinopyruvate  (cytoplasm)
   Genes: Got1
   MetaNetX MNXR94980

17. 3-sulfinopyruvate hydrolase (spotaneous reaction) (3SPYRSP), EC 3.13.1
   H2O + 3-Sulfinopyruvate => H+ + Pyruvate + Sulfite  (cytoplasm)
   MetaNetX MNXR94981

18. Sulfite oxidase (SULFOX), EC 1.8.2.1
   H2O [cytoplasm] + Sulfite [cytoplasm] + 2 Ferricytochrome C [mitochondrion] => 2 H+ [cytoplasm] + Sulfate [cytoplasm] + 2 Ferrocytochrome C [mitochondrion]
   Genes: Suox
   MetaNetX MNXR138844

19. L-Methionine oxidase (METOX), EC 1.4.3.2
   H2O + Oxygen + L-Methionine => Hydrogen Peroxide + Ammonium + 2-Keto-4-Methylthiobutyrate  (cytoplasm)
   Genes: Il4i1b or Il4i1
   KEGG R00648; MetaNetX MNXR101478

20. Adenosylhomocysteinase (AHCi), EC 3.3.1.1
   H2O + S-Adenosyl-L-Homocysteine <=> Adenosine + L-Homocysteine  (cytoplasm)
   Genes: Ahcy or Ahcyl1
   Rhea 21708; 21709; 21710; 21711; KEGG R00192; MetaNetX MNXR95492

21. Cystathionine beta synthase (CYSTS), EC 4.2.1.22
   L-Serine + L-Homocysteine => H2O + L-Cystathionine  (cytoplasm)
   Genes: Cbs
   Rhea 10112; 10113; 10114; 10115; KEGG R01290; MetaNetX MNXR97019

22. Cystathionine g lyase (CYSTGL), EC 4.4.1.1
   H2O + L-Cystathionine => Ammonium + L-Cysteine + 2-Oxobutanoate  (cytoplasm)
   Genes: Cth
   Rhea 14005; 14006; 14007; 14008; KEGG R01001; MetaNetX MNXR97012

23. S-Adenosyl-L-Methionine:Sarcosine N-Methyltransferase (HMR_4701)
   H+ + S-Adenosyl-L-Homocysteine + N,N-Dimethylglycine => S-Adenosyl-L-Methionine + Sarcosine  (cytoplasm)
   Genes: Sardh or Dmgdh

24. 3-sulfino-alanine transaminase (irreversible), mitochondrial (3SALATAim), EC 2.6.1.1
   H+ + 2-Oxoglutarate + 3-Sulfino-L-Alanine => L-Glutamate + 3-Sulfinopyruvate  (mitochondrion)
   Genes: Got2
   MetaNetX MNXR94980

25. 3-sulfinopyruvate hydrolase (spotaneous reaction), mitochondrial (3SPYRSPm), EC 3.13.1
   H2O + 3-Sulfinopyruvate => H+ + Pyruvate + Sulfite  (mitochondrion)
   MetaNetX MNXR94981

26. Sulfite:oxygen oxidoreductase Sulfur metabolism EC:1.8.3.1 (r0142)
   H2O + Oxygen + Sulfite => Hydrogen Peroxide + Sulfate  (mitochondrion)
   Genes: Suox
   Rhea 24600; 24601; 24602; 24603; KEGG R00533; MetaNetX MNXR104649

27. L-serine deaminase (SERD_L), EC 4.3.1.15, 4.3.1.17, 4.3.1.19
   L-Serine => Pyruvate + Ammonium  (cytoplasm)
   Genes: Sds
   Rhea 19169; 19170; 19171; 19172; KEGG R00220; R00223; MetaNetX MNXR104339

28. Acireductone Synthase (Homo Sapiens) (DKMPPD3_1)
   H2O + 2,3-Diketo-5-Methylthio-1-Phosphopentane => H+ + Orthophosphate + 1,2-Dihydroxy-5-(Methylthio)Pent-1-En-3-One  (cytoplasm)

29. Acireductone dioxygenase (ACDO), EC 1.13.11.54
   Oxygen + 1,2-Dihydroxy-5-(Methylthio)Pent-1-En-3-One => H+ + Formate + 2-Keto-4-Methylthiobutyrate  (cytoplasm)
   Rhea 24504; 24505; 24506; 24507; KEGG R07364; MetaNetX MNXR95227

30. 5- (Methylthio)-2, 3-Dioxopentyl-Phosphate Phosphohydrolase (Isomerizing) (HMR_5387)
   H2O + 2,3-Diketo-5-Methylthio-1-Phosphopentane => Orthophosphate + 1,2-Dihydroxy-5-(Methylthio)Pent-1-En-3-One  (cytoplasm)
   Genes: Enoph1

31. 1, 2-Dihydroxy-5- (Methylthio)Pent-1-En-3-One:Oxygen Oxidoreductase (Formate-Forming) (HMR_5389)
   Oxygen + 1,2-Dihydroxy-5-(Methylthio)Pent-1-En-3-One => 2 H+ + Formate + 2-Keto-4-Methylthiobutyrate  (cytoplasm)
   Genes: Adi1

32. Amino-Acid N-Acetyltransferase (RE2030M), EC 2.3.1.1
   Acetyl Coenzyme A + L-Methionine <=> H+ + CoA + N-Acetylmethionine  (mitochondrion)
   Genes: Nags
   Rhea 44144; 44145; 44146; 44147; MetaNetX MNXR103591

Genes: Ahcy, Ahcyl1, Mat1a, Mat2b, Mat2a, Got1, Hnmt, Sult1a1, Mtr, Mpst, Tst, Txnrd2, Txnrd1, Sardh, Dmgdh, Acy1, Cbs, Got2, Cth, Sds, Suox, Il4i1b, Il4i1, Adi1, Enoph1, Nags